One subsystem of Gut microbiome atlas model msp_0964, a genome-scale metabolic model of [Clostridium] sp. CAG:571 (metagenomic species pangenome msp_0964): 11 reactions.
The model file names no subsystems; reactions are grouped by the subsystem or pathway that their identifiers have in BiGG, VMH, KEGG or MetaCyc, so a group may be only a fragment of its pathway.

1. beta-D-Glucoside glucohydrolase, EC 3.2.1.21
   H2O + CELB => 2 beta-D-Glucose  (cytosol)

2. 1,4-beta-D-Glucan glucohydrolase, EC 3.2.1.74, 3.2.1.21
   H2O + CELB => 2 D-Glucose  (cytosol)

3. Amylomaltase (maltotriose), EC 2.4.1.25
   Maltose + Amylotriose <=> D-Glucose + Maltotetraose  (cytosol)

4. Amylomaltase (maltotetraose), EC 2.4.1.25
   Maltose + Maltotetraose <=> D-Glucose + Maltopentaose  (cytosol)

5. Amylomaltase (maltopentaose), EC 2.4.1.25
   Maltose + Maltopentaose <=> D-Glucose + Maltohexaose  (cytosol)

6. UDPglucose:D-fructose-6-phosphate 2-alpha-D-glucosyltransferase, EC 2.4.1.14
   UDP-glucose + D-fructose-6-phosphate <=> UDP + 6-Phosphosucrose  (cytosol)

7. Dextrin 6-alpha-D-glucanohydrolase, EC 3.2.1.33
   H2O + Starch => D-Glucose + Amylose  (cytosol)

8. 1,4-alpha-D-Glucan:orthophosphate alpha-D-glucosyltransferase, EC 2.4.1.1
   Phosphate + H+ + Starch <=> Glucose-1-phosphate + Amylose  (cytosol)

9. ATP:alpha-D-glucose-1-phosphate adenyltransferase, EC 2.7.7.27
   ATP + Glucose-1-phosphate <=> PPi + ADPglucose  (cytosol)

10. D-Glucoside glucohydrolase, EC 3.2.1.21
   H2O + D-Glucoside => D-Glucose + ROH  (cytosol)

11. 1,4-alpha-D-Glucan maltohydrolase, EC 3.2.1.2
   Starch => 4 D-Glucose + Maltose  (cytosol)

Subsystem: Starch and sucrose metabolism